Path2Models BMID000000141220: Phosphonate and phosphinate metabolism
Organism: Escherichia coli O81 (strain ED1a)
6 reactions and 9 genes.
The model assigns no subsystems; reactions are grouped by the KEGG pathway of their KEGG reaction, so a group may be only a fragment of its pathway. Arrows are two-way because the pipeline did not curate directions.

- H2O + hydrogen phosphonatoacetate(2-) <-> H(+) + acetate + phosphate in the intracellular. Phosphonoacetate phosphonohydrolase (EC 3.11.1.2), encoded by ECED1_4842. KEGG R00318.
- H(+) + CoA + N-acetyl demethylphosphinothricin <-> acetyl-CoA(4-) + demethyl-phosphinothricin in the intracellular. acetyl-CoA:demethylphosphinothricin N-acetyltransferase (EC 2.3.1.-), encoded by ECED1_1602. KEGG R08871.
- H(+) + methylphosphonate + ATP <-> alpha-D-ribose 1-methylphosphonate 5-triphosphate + adenine in the intracellular. RXN0-6732.c (EC 2.7.8.37), encoded by ECED1_4831 or ECED1_4834 or ECED1_4835 or ECED1_4836. KEGG R10185.
- 2 H(+) + diphosphate(3-) + alpha-D-ribose 1-methylphosphonate 5-phosphate <-> alpha-D-ribose 1-methylphosphonate 5-triphosphate + H2O in the intracellular. RXN0-6733.c (EC 3.6.1.63), encoded by ECED1_4830. KEGG R10186.
- alpha-D-ribose 1-methylphosphonate 5-phosphate <-> kegg_C20440 + methane in the intracellular. alpha-D-Ribose 1-methylphosphonate 5-phosphate <=> alpha-D-Ribose-1,2-cyclic-phosphate-5-phosphate + Methane (EC 4.7.1.1), encoded by ECED1_4833. KEGG R10204.
- kegg_C20440 + H2O <-> alpha-D-ribose 1,5-bisphosphate in the intracellular. alpha-D-Ribose-1,2-cyclic-phosphate-5-phosphate + H2O <=> D-Ribose 1,5-bisphosphate (EC 3.1.4.55), encoded by ECED1_4827. KEGG R10205.